# Cardiolipin Biosynthesis CL(i-13:0/14:0/a-21:0/i-22:0) (SMP0677373)

Organism: Rattus norvegicus
Category: Metabolite Pathway / Metabolic
Propagated by homology from SMP0231494

## Description
Cardiolipin (CL) is an important component of the inner mitochondrial membrane where it constitutes about 20% of the total lipid composition. It is essential for the optimal function of numerous enzymes that are involved in mitochondrial energy metabolism (Wikipedia). Cardiolipin biosynthesis occurs mainly in the mitochondria, but there also exists an alternative synthesis route for CDP-diacylglycerol that takes place in the endoplasmic reticulum. This second route may supplement this pathway. All membrane-localized enzymes are coloured dark green in the image. First, dihydroxyacetone phosphate (or glycerone phosphate) from glycolysis is used by the cytosolic enzyme glycerol-3-phosphate dehydrogenase [NAD(+)] to synthesize sn-glycerol 3-phosphate. Second, the mitochondrial outer membrane enzyme glycerol-3-phosphate acyltransferase esterifies an acyl-group to the sn-1 position of sn-glycerol 3-phosphate to form 1-acyl-sn-glycerol 3-phosphate (lysophosphatidic acid or LPA). Third, the enzyme 1-acyl-sn-glycerol-3-phosphate acyltransferase converts LPA into phosphatidic acid (PA or 1,2-diacyl-sn-glycerol 3-phosphate) by esterifying an acyl-group to the sn-2 position of the glycerol backbone. PA is then transferred to the inner mitochondrial membrane to continue cardiolipin synthesis. Fourth, magnesium-dependent phosphatidate cytidylyltransferase catalyzes the conversion of PA into CDP-diacylglycerol. Fifth, CDP-diacylglycerol--glycerol-3-phosphate 3-phosphatidyltransferase synthesizes phosphatidylglycerophosphate (PGP). Sixth, phosphatidylglycerophosphatase and protein-tyrosine phosphatase dephosphorylates PGP to form phosphatidylglycerol (PG). Last, cardiolipin synthase catalyzes the synthesis of cardiolipin by transferring a phosphatidyl group from a second CDP-diacylglycerol to PG. It requires a divalent metal cation cofactor.

## References
PMID 15057822, PMID 22673903, PMID 15489334, PMID 15632090